Exchange and demand reactions in Methylobacterium aquaticum
Subsystem of KBase model GCF_001548015.1, a genome-scale metabolic model of Methylobacterium aquaticum. It holds 116 reactions.

Boundary reactions, extracellular space, leaves the system: Gly-Gln; ARSENOBETAINE; Amylotriose; BET; Gly-Cys; L-Aspartate; D-Mannitol; Ubiquinone-8; L-methionine R-oxide; Sulfoacetate; hexanesulfonate; Gly-Met; Taurine; Spermidine; Maltohexaose; L-Cysteate; gly-asp-L; Vitamin B12; N-Acetyl-D-glucosamine; Butyro-betaine; Fumarate; Gly-Phe; Ornithine; Thyminose; Glycerol-3-phosphate; Isethionate; D-Methionine; Phenylpropanoate; Sorbitol; Hg2+; Sucrose; Maltose; Nitrite; MOPS; Ala-His; Uracil; Ursin; Cys-Gly; H2S2O3; L-Malate; L-Glutamine; L-Valine; Ala-Gln; Cd2+; Cbl; L-alanylglycine; Ala-Leu; BIOT; L-Methionine S-oxide; L-Glutamate; GLUM; L-Histidine; L-Arabinose; Pb; L-Methionine; Arsenate; CO2; Succinate; Vitamin B12r; Gly-Tyr; ala-L-asp-L; Gly-Leu; methanesulfonate; ala-L-glu-L; L-Lysine; Nitrate; gly-glu-L; met-L-ala-L; ocdca; Palmitate; Aminoethanol; L-Leucine; Ubiquinol-8; D-Ribose; Arsenite; gly-pro-L; Myristic acid; PPi; Putrescine; TRHL; L-Proline; 2-keto-3-deoxygluconate; ethanesulfonate; Salicin; L-Isoleucine; Dulcose; D-Mannose; L-Lactate; HYXN; butanesulfonate; ala-L-Thr-L; crotonobetaine; Fe(III)dicitrate; gly-asn-L; Citrate; D-Fructose.

Boundary reactions, extracellular space, both ways: Ca2+; O2; H+; Sulfate; Mn2+; Cl-; fe3; K+; Co2+; Phosphate; Cu2+; Zn2+; Mg; D-Glucose; NH3; Na+; H2O.

Boundary reactions, cytosol, leaves the system: Biomass; glycogen(n-1); S-Adenosyl-4-methylthio-2-oxobutanoate.